# Lysine degradation - Bacillus amyloliquefaciens LFB112
KEGG pathway bamf00310
Organism: Bacillus amyloliquefaciens LFB112 (Prokaryotes > Bacteria > Bacilli > Bacillus)
The steps and any description are KEGG's general ones. This genome's genes are matched to them by orthology.
Class: Metabolism > Amino acid metabolism

## Reactions
  5-Aminopentanoate <=> 5-Oxopentanoate. 5-Aminopentanoate + 2-Oxoglutarate <=> 5-Oxopentanoate + L-Glutamate (R02274, EC 2.6.1.48). Catalysed by 4-aminobutyrate aminotransferase / (S)-3-amino-2-methylpropionate transaminase / 5-aminovalerate transaminase: U722_02105.
  5-Oxopentanoate <=> Glutarate. 5-Oxopentanoate + NAD+ + H2O <=> Glutarate + NADH + H+ (R02401, EC 1.2.1.20). Catalysed by succinate-semialdehyde dehydrogenase / glutarate-semialdehyde dehydrogenase: gabD (U722_02110).
  Acetoacetyl-CoA => Acetyl-CoA. 2 Acetyl-CoA <=> CoA + Acetoacetyl-CoA (R00238, EC 2.3.1.9). Catalysed by acetyl-CoA C-acetyltransferase: U722_05350, U722_12225.
  L-Lysine <=> D-Lysine (R00460, EC 5.1.1.10). Catalysed by amino-acid racemase: U722_02710.
  [Dihydrolipoyllysine-residue succinyltransferase] S-glutaryldihydrolipoyllysine => Glutaryl-CoA. Glutaryl-CoA + Enzyme N6-(dihydrolipoyl)lysine <=> CoA + [Dihydrolipoyllysine-residue succinyltransferase] S-glutaryldihydrolipoyllysine (R02571, EC 2.3.1.61). Catalysed by 2-oxoglutarate dehydrogenase E2 component (dihydrolipoamide succinyltransferase): U722_10425.
  Enzyme N6-(dihydrolipoyl)lysine => Enzyme N6-(lipoyl)lysine. Enzyme N6-(dihydrolipoyl)lysine + NAD+ <=> Enzyme N6-(lipoyl)lysine + NADH + H+ (R07618, EC 1.8.1.4). Catalysed by dihydrolipoyl dehydrogenase: acoL (U722_04155), U722_07685, U722_12170.
  L-Lysine <=> (3S)-3,6-Diaminohexanoate (R00461, EC 5.4.3.2). Catalysed by lysine 2,3-aminomutase: U722_10645.
  Acetoacetate + Butanoyl-CoA => Acetoacetyl-CoA. Butanoyl-CoA + Acetoacetate <=> Butanoic acid + Acetoacetyl-CoA (R01365, EC 2.8.3.9). Catalysed by acetate CoA/acetoacetate CoA-transferase alpha subunit: U722_10665; acetate CoA/acetoacetate CoA-transferase beta subunit: U722_10660.
  D-Lysine <=> 6-Amino-2-oxohexanoate. D-Lysine + 2-Oxo acid <=> 6-Amino-2-oxohexanoate + D-Amino acid (R02851, EC 2.6.1.21). Catalysed by D-alanine transaminase: U722_04995.
  4-Trimethylammoniobutanal => 4-Trimethylammoniobutanoate. 4-Trimethylammoniobutanal + NAD+ + H2O <=> 4-Trimethylammoniobutanoate + NADH + H+ (R03283, EC 1.2.1.3). Catalysed by aldehyde dehydrogenase (NAD+): U722_10395, U722_14425, U722_19650.
